One subsystem of Achromobacter xylosoxidans GCA_034424925.1 (cristalzucsd/Achromobacter_xylosoxidans), a genome-scale metabolic model of Achromobacter xylosoxidans: 11 reactions and 23 genes.
The model file names no subsystems; reactions are grouped by the subsystem or pathway that their identifiers have in BiGG, VMH, KEGG or MetaCyc, so a group may be only a fragment of its pathway.

- Fumarate + 2-Demethylmenaquinol 8 -> 2-Demethylmenaquinone 8 + Succinate in the cytoplasm. Fumarate reductase (EC 1.3.99.1), encoded by G_MDZ5618727__46__1 [MDZ5618727.1] or G_MDZ5616229__46__1 [MDZ5616229.1] or G_MDZ5616229__46__1 [MDZ5616229.1].
- ATP + Succinate + CoA <-> ADP + Phosphate + Succinyl-CoA in the cytoplasm. Succinyl-CoA synthetase (ADP-forming) (EC 6.2.1.5), encoded by G_MDZ5616839__46__1 [MDZ5616839.1] and G_MDZ5616838__46__1 [MDZ5616838.1].
- Fumarate + H2O <-> L-Malate in the cytoplasm. Fumarase (EC 4.2.1.2), encoded by G_MDZ5618232__46__1 [MDZ5618232.1] or G_MDZ5618232__46__1 [MDZ5618232.1] or G_MDZ5618232__46__1 [MDZ5618232.1].
- NAD+ + L-Malate <-> H+ + Oxaloacetate + NADH in the cytoplasm. Malate dehydrogenase (EC 1.1.1.37, 1.1.1.299), encoded by G_MDZ5617986__46__1 [MDZ5617986.1] or G_MDZ5615560__46__1 [MDZ5615560.1] or G_MDZ5618378__46__1 [MDZ5618378.1] or G_MDZ5614912__46__1 [MDZ5614912.1].
- Acetyl-CoA + H2O + Oxaloacetate -> H+ + Citrate + CoA in the cytoplasm. Citrate synthase (EC 2.3.3.16, 2.3.3.1, 2.3.3.3), encoded by G_MDZ5615567__46__1 [MDZ5615567.1].
- Citrate <-> H2O + Cis-Aconitate in the cytoplasm. Aconitase (half-reaction A, Citrate hydro-lyase) (EC 4.2.1.3), encoded by G_MDZ5617222__46__1 [MDZ5617222.1] or G_MDZ5618922__46__1 [MDZ5618922.1] or G_MDZ5613666__46__1 [MDZ5613666.1].
- H2O + Cis-Aconitate <-> Isocitrate in the cytoplasm. Aconitase (half-reaction B, Isocitrate hydro-lyase) (EC 4.2.1.3), encoded by G_MDZ5617222__46__1 [MDZ5617222.1] or G_MDZ5618922__46__1 [MDZ5618922.1] or G_MDZ5613666__46__1 [MDZ5613666.1].
- NADP+ + Isocitrate <-> 2-Oxoglutarate + NADPH + CO2 in the cytoplasm. Isocitrate dehydrogenase (NADP) (EC 1.1.1.42), encoded by G_MDZ5613906__46__1 [MDZ5613906.1] or G_MDZ5615256__46__1 [MDZ5615256.1].
- 2-Oxoglutarate + NAD+ + CoA -> NADH + CO2 + Succinyl-CoA in the cytoplasm. 2-Oxogluterate dehydrogenase (EC 1.2.1.52, 2.3.1.61, 1.8.1.4, 1.2.4.2), encoded by G_MDZ5615578__46__1 [MDZ5615578.1] or G_MDZ5615579__46__1 [MDZ5615579.1] or (G_MDZ5615580__46__1 [MDZ5615580.1] and G_MDZ5615859__46__1 [MDZ5615859.1] and G_MDZ5615809__46__1 [MDZ5615809.1] and G_MDZ5614308__46__1 [MDZ5614308.1] and G_MDZ5616196__46__1 [MDZ5616196.1]).
- O2 + L-Malate -> Hydrogen peroxide + Oxaloacetate in the cytoplasm. Malate oxidase (EC 1.1.5.4), encoded by G_MDZ5613980__46__1 [MDZ5613980.1].
- L-Malate + Ubiquinone-8 -> Ubiquinol-8 + Oxaloacetate in the cytoplasm. Malate dehydrogenase (ubiquinone 8 as acceptor), encoded by G_MDZ5613980__46__1 [MDZ5613980.1].

Subsystem: Citric Acid Cycle